Cardiolipin Biosynthesis CL(22:5(7Z,10Z,13Z,16Z,19Z)/20:4(5Z,8Z,11Z,14Z)/22:5(7Z,10Z,13Z,16Z,19Z)/22:6(4Z,7Z,10Z,13Z,16Z,19Z)) (SMP0030116, PW030994)

Organism: Homo sapiens
Category: Metabolic

Summary:
Cardiolipin (CL) is an important component of the inner mitochondrial membrane where it constitutes about 20% of the total lipid composition. It is essential for the optimal function of numerous enzymes that are involved in mitochondrial energy metabolism. (Wikipedia) Cardiolipin biosynthesis occurs mainly in the mitochondria, but there also exists an alternative synthesis route for CDP-diacylglycerol that takes place in the endoplasmic reticulum. This second route may supplement this pathway. All membrane-localized enzymes are coloured dark green in the image. First, dihydroxyacetone phosphate (or glycerone phosphate) from glycolysis is used by the cytosolic enzyme glycerol-3-phosphate dehydrogenase [NAD(+)] to synthesize sn-glycerol 3-phosphate. Second, the mitochondrial outer membrane enzyme glycerol-3-phosphate acyltransferase esterifies an acyl-group to the sn-1 position of sn-glycerol 3-phosphate to form 1-acyl-sn-glycerol 3-phosphate (lysophosphatidic acid or LPA). Third, the enzyme 1-acyl-sn-glycerol-3-phosphate acyltransferase converts LPA into phosphatidic acid (PA or 1,2-diacyl-sn-glycerol 3-phosphate) by esterifying an acyl-group to the sn-2 position of the glycerol backbone. PA is then transferred to the inner mitochondrial membrane to continue cardiolipin synthesis. Fourth, magnesium-dependent phosphatidate cytidylyltransferase catalyzes the conversion of PA into CDP-diacylglycerol. Fifth, CDP-diacylglycerol--glycerol-3-phosphate 3-phosphatidyltransferase synthesizes phosphatidylglycerophosphate (PGP). Sixth, phosphatidylglycerophosphatase and protein-tyrosine phosphatase dephosphorylates PGP to form phosphatidylglycerol (PG). Last, cardiolipin synthase catalyzes the synthesis of cardiolipin by transferring a phosphatidyl group from a second CDP-diacylglycerol to PG. It requires a divalent metal cation cofactor.

Proteins:
Phosphatidate cytidylyltransferase 2 (CDS2, O95674); Cardiolipin synthase (CRLS1, Q9UJA2); CDP-diacylglycerol--glycerol-3-phosphate 3-phosphatidyltransferase, mitochondrial (PGS1, Q32NB8); Glycerol-3-phosphate acyltransferase 1, mitochondrial (GPAM, Q9HCL2); Glycerol-3-phosphate dehydrogenase [NAD(+)], cytoplasmic (GPD1, P21695); Phosphatidylglycerophosphatase and protein-tyrosine phosphatase 1 (PTPMT1, Q8WUK0); 1-acyl-sn-glycerol-3-phosphate acyltransferase epsilon (AGPAT5, Q9NUQ2)

Metabolites:
Arachidonyl-CoA; CDP-DG(22:5(7Z,10Z,13Z,16Z,19Z)/20:4(5Z,8Z,11Z,14Z)); CDP-DG(22:5(7Z,10Z,13Z,16Z,19Z)/22:6(4Z,7Z,10Z,13Z,16Z,19Z)); CL(22:5(7Z,10Z,13Z,16Z,19Z)/20:4(5Z,8Z,11Z,14Z)/22:5(7Z,10Z,13Z,16Z,19Z)/22:6(4Z,7Z,10Z,13Z,16Z,19Z)); Clupanodonoyl-CoA; Coenzyme A; Cytidine monophosphate; Cytidine triphosphate; Dihydroxyacetone phosphate; Glycerol 3-phosphate; Hydrogen Ion; LPA(22:5(7Z,10Z,13Z,16Z,19Z)/0:0); NAD; NADH; PA(22:5(7Z,10Z,13Z,16Z,19Z)/20:4(5Z,8Z,11Z,14Z)); PG(22:5(7Z,10Z,13Z,16Z,19Z)/20:4(5Z,8Z,11Z,14Z)); PGP(22:5(7Z,10Z,13Z,16Z,19Z)/20:4(5Z,8Z,11Z,14Z)); Phosphate; Pyrophosphate; Water

Reactions:
1. NADH + Dihydroxyacetone phosphate + Hydrogen Ion => NAD + Glycerol 3-phosphate; catalyst: Glycerol-3-phosphate dehydrogenase [NAD(+)], cytoplasmic (GPD1)
2. Clupanodonoyl-CoA + Glycerol 3-phosphate => Coenzyme A + LPA(22:5(7Z,10Z,13Z,16Z,19Z)/0:0); catalyst: Glycerol-3-phosphate acyltransferase 1, mitochondrial (GPAM)
3. Arachidonyl-CoA + LPA(22:5(7Z,10Z,13Z,16Z,19Z)/0:0) => Coenzyme A + PA(22:5(7Z,10Z,13Z,16Z,19Z)/20:4(5Z,8Z,11Z,14Z)); catalyst: 1-acyl-sn-glycerol-3-phosphate acyltransferase epsilon (AGPAT5)
4. Cytidine triphosphate + PA(22:5(7Z,10Z,13Z,16Z,19Z)/20:4(5Z,8Z,11Z,14Z)) => CDP-DG(22:5(7Z,10Z,13Z,16Z,19Z)/20:4(5Z,8Z,11Z,14Z)) + Pyrophosphate; catalyst: Phosphatidate cytidylyltransferase 2 (CDS2); EC 2.7.7.41
5. CDP-DG(22:5(7Z,10Z,13Z,16Z,19Z)/20:4(5Z,8Z,11Z,14Z)) + Glycerol 3-phosphate => Cytidine monophosphate + PGP(22:5(7Z,10Z,13Z,16Z,19Z)/20:4(5Z,8Z,11Z,14Z)); catalyst: CDP-diacylglycerol--glycerol-3-phosphate 3-phosphatidyltransferase, mitochondrial (PGS1); EC 2.7.8.5
6. Water + PGP(22:5(7Z,10Z,13Z,16Z,19Z)/20:4(5Z,8Z,11Z,14Z)) => PG(22:5(7Z,10Z,13Z,16Z,19Z)/20:4(5Z,8Z,11Z,14Z)) + Phosphate; catalyst: Phosphatidylglycerophosphatase and protein-tyrosine phosphatase 1 (PTPMT1)
7. PG(22:5(7Z,10Z,13Z,16Z,19Z)/20:4(5Z,8Z,11Z,14Z)) + CDP-DG(22:5(7Z,10Z,13Z,16Z,19Z)/22:6(4Z,7Z,10Z,13Z,16Z,19Z)) => Cytidine monophosphate + CL(22:5(7Z,10Z,13Z,16Z,19Z)/20:4(5Z,8Z,11Z,14Z)/22:5(7Z,10Z,13Z,16Z,19Z)/22:6(4Z,7Z,10Z,13Z,16Z,19Z)); catalyst: Cardiolipin synthase (CRLS1)

Linked pathways:
Glycolysis via Dihydroxyacetone phosphate

References:
PMID 16678169, PMID 21173190, PMID 22409430, PMID 18238778, PMID 16460752, PMID 24549054, PMID 7772607, PMID 14702039, PMID 17974005